AGORA2 Escherichia coli DEC14B: Glycolysis/gluconeogenesis
Organism: Escherichia coli DEC14B
37 reactions and 66 genes.

- H2O + Salicin 6-phosphate → 2-(Hydroxymethyl)phenol + D-Glucose 6-phosphate in the cytosol. 6-phospho-beta-glucosidase (EC 3.2.1.86), encoded by WP_000110317.1 or BE76_RS08095 or BE76_RS14775 or WP_000078722.1 or WP_000643236.1 or BE76_RS03835 or WP_001307385.1 or WP_000012619.1. MetaNetX MNXR68225.
- D-Glucose 6-phosphate ⇌ beta-D-glucose 6-phosphate in the cytosol. alpha-D-Glucose 6-phosphate ketol-isomerase (EC 5.3.1.9), encoded by WP_000790009.1 or BE76_RS02020. MetaNetX MNXR69084.
- beta-D-glucose 6-phosphate ⇌ D-Fructose 6-phosphate in the cytosol. beta-D-Glucose 6-phosphate ketol-isomerase (EC 5.3.1.9), encoded by BE76_RS02020 or WP_000790009.1. MetaNetX MNXR82946.
- ATP + D-Fructose 6-phosphate → ADP + D-Fructose 1,6-bisphosphate + H+ in the cytosol. Phosphofructokinase (EC 2.7.1.11), encoded by 868202.3.2238_23.peg or 868202.3.4708_22.peg. MetaNetX MNXR102507.
- D-Fructose 1,6-bisphosphate ⇌ Dihydroxyacetone phosphate + Glyceraldehyde 3-phosphate in the cytosol. Fructose-Bisphosphate Aldolase (EC 4.1.2.13), encoded by 868202.3.2638_4.peg or 868202.3.3543_5.peg. Rhea 14732; KEGG R01068; MetaNetX MNXR99459.
- Dihydroxyacetone phosphate ⇌ Glyceraldehyde 3-phosphate in the cytosol. Triose-Phosphate Isomerase (EC 5.3.1.1), encoded by 868202.3.4711_45.peg. KEGG R01015; MetaNetX MNXR104918.
- Glyceraldehyde 3-phosphate + NAD+ + phosphate ⇌ 3-Phospho-D-glyceroyl phosphate + H+ + NADH in the cytosol. Glyceraldehyde-3-Phosphate Dehydrogenase (EC 1.2.1.12, 1.2.1.59), encoded by 868202.3.1906_11.peg. Rhea 10303; KEGG R01061; MetaNetX MNXR100040.
- 3-Phospho-D-glyceroyl phosphate + H2O → 3-Phospho-D-glycerate + H+ + phosphate in the cytosol. Acylphosphatase (EC 3.6.1.7), encoded by BE76_RS17425. KEGG R01515; MetaNetX MNXR95410.
- 3-Phospho-D-glycerate + ATP ⇌ 3-Phospho-D-glyceroyl phosphate + ADP in the cytosol. Phosphoglycerate Kinase (EC 2.7.2.3), encoded by 868202.3.3544_30.peg. Rhea 14804; KEGG R01512; MetaNetX MNXR102538.
- 3-Phospho-D-glyceroyl phosphate ⇌ 2,3-bisphosphonato-D-glycerate(5-) + H+ in the cytosol. Diphosphoglyceromutase (EC 5.4.2.4), encoded by BE76_RS12300 or BE76_RS12235. MetaNetX MNXR97765.
- D-Glycerate 2-phosphate ⇌ 3-Phospho-D-glycerate in the cytosol. Phosphoglycerate Mutase (EC 5.4.2.1, 5.4.2.11, 5.4.2.12), encoded by 868202.3.1106_33.peg or 868202.3.5272_33.peg. Rhea 15904; KEGG R01518; MetaNetX MNXR102547.
- D-Fructose 1,6-bisphosphate + H2O → D-Fructose 6-phosphate + phosphate in the cytosol. Fructose-Bisphosphatase (EC 3.1.3.11), encoded by 868202.3.3553_10.peg or 868202.3.4717_10.peg or 868202.3.5111_8.peg. MetaNetX MNXR99465.
- D-Glucose 6-phosphate ⇌ D-Fructose 6-phosphate in the cytosol. Glucose-6-Phosphate Isomerase (EC 5.3.1.9), encoded by 868202.3.4816_27.peg. MetaNetX MNXR102535.
- beta D-Glucose 1-phosphate ⇌ beta-D-glucose 6-phosphate in the cytosol. phosphoglucomutase (EC 5.4.2.2), encoded by (WP_000775787.1 or BE76_RS15605) or (BE76_RS15605 or WP_000775787.1). MetaNetX MNXR6562.
- D-Glucose 1-phosphate ⇌ D-Glucose 6-phosphate in the cytosol. Phosphoglucomutase (EC 5.4.2.2, 5.4.2.5, 5.4.2.8), encoded by (BE76_RS19100 or WP_001297249.1) or (WP_000775787.1 or BE76_RS15605). KEGG R08639; MetaNetX MNXR102548.
- H2O + Salicin 6-phosphate → 2-(Hydroxymethyl)phenol + beta-D-glucose 6-phosphate in the cytosol. Salicin 6 phosphate glucohydrolase (EC 3.2.1.86), encoded by BE76_RS09015 or (WP_000078722.1 or WP_000110317.1 or BE76_RS08095 or BE76_RS14775 or WP_000012619.1 or WP_001307385.1 or WP_000643236.1 or BE76_RS03835) or (WP_001307385.1 or WP_000012619.1 or WP_000643236.1 or BE76_RS03835 or WP_000078722.1 or BE76_RS08095 or WP_000110317.1 or BE76_RS14775). MetaNetX MNXR54928.
- Arbutin 6-phosphate + H2O → D-Glucose 6-phosphate + Hydroquinone in the cytosol. Arbutin 6-phosphate glucohydrolase (EC 3.2.1.86), encoded by WP_000078722.1 or WP_000110317.1 or BE76_RS08095 or BE76_RS14775 or WP_000012619.1 or WP_001307385.1 or WP_000643236.1 or BE76_RS03835. MetaNetX MNXR80352.
- Arbutin 6-phosphate + H2O → beta-D-glucose 6-phosphate + Hydroquinone in the cytosol. Arbutin 6-phosphate glucohydrolase (EC 3.2.1.86), encoded by BE76_RS09015 or (WP_001307385.1 or WP_000012619.1 or BE76_RS03835 or WP_000643236.1 or WP_000078722.1 or BE76_RS14775 or BE76_RS08095 or WP_000110317.1) or (BE76_RS14775 or WP_000110317.1 or BE76_RS08095 or WP_000078722.1 or BE76_RS03835 or WP_000643236.1 or WP_000012619.1 or WP_001307385.1). MetaNetX MNXR79708.
- alpha-D-Hexose 1-phosphate ⇌ alpha-D-Hexose 6-phosphate in the cytosol. alpha-D-Hexose 1-phosphate 1,6-phosphomutase, encoded by WP_000775787.1 or BE76_RS15605.
- Ethanol + NAD+ ⇌ Acetaldehyde + H+ + NADH in the cytosol. alcohol dehydrogenase (ethanol) (EC 1.1.1.1, 1.1.1.71), encoded by (BE76_RS15010 or BE76_RS21425 or BE76_RS15980 or WP_001345756.1 or BE76_RS04570 or WP_000737352.1 or BE76_RS00590) or (BE76_RS15980 or BE76_RS15010 or BE76_RS21425 or WP_001345756.1 or BE76_RS00590 or BE76_RS04570 or WP_000737352.1). Rhea 25293; KEGG R00754; MetaNetX MNXR95725.
- Acetaldehyde + H2O + NAD+ → Acetate + 2 H+ + NADH in the cytosol. Aldehyde Dehydrogenase (Acetaldehyde, NAD) (EC 1.2.1.3, 1.2.1.5), encoded by WP_000183978.1 or WP_000115957.1 or WP_000153502.1 or WP_001075690.1. Rhea 25297; KEGG R00710; MetaNetX MNXR95749.
- Acetate + ATP + CoA → Acetyl-CoA + AMP + Diphosphate in the cytosol. Acetyl Coenzyme A Synthetase (EC 6.2.1.1), encoded by WP_000078239.1 or BE76_RS01575. Rhea 23179; KEGG R00235; MetaNetX MNXR95413.
- S-Acetyldihydrolipoamide + CoA ⇌ Acetyl-CoA + dihydrolipoamide in the cytosol. pyruvate dehydrogenase (dihydrolipoamide) reversible (EC 2.3.1.12), encoded by BE76_RS22490. MetaNetX MNXR55828.
- dihydrolipoamide + NAD+ → H+ + lipoamide + NADH in the cytosol. pyruvate dehydrogenase (dihydrolipoamide dehydrogenase) (EC 1.8.1.4), encoded by BE76_RS22485 or BE76_RS22485 or BE76_RS21565. MetaNetX MNXR55548.
- D-Glyceraldehyde + H2O + NAD+ → D-glycerate + 2 H+ + NADH in the cytosol. aldehyde dehydrogenase D glyceraldehyde NAD, encoded by WP_001075690.1 or WP_000183978.1 or WP_000153502.1 or WP_000115957.1.
- 6-Phospho-beta-D-glucosyl-(1,4)-D-glucose + H2O → D-Glucose 6-phosphate + D-glucose in the cytosol. 6-phospho-beta-glucosidase (EC 3.2.1.86), encoded by (WP_000078722.1 or BE76_RS08095 or WP_000110317.1 or BE76_RS14775 or WP_000012619.1 or WP_001307385.1 or WP_000643236.1 or BE76_RS03835) or (WP_000110317.1 or BE76_RS08095 or BE76_RS14775 or WP_000078722.1 or WP_000643236.1 or BE76_RS03835 or WP_001307385.1 or WP_000012619.1). MetaNetX MNXR93692.
- beta D-glucose ⇌ D-glucose in the cytosol. aldose 1-epimerase (glucose), reversible (EC 5.1.3.3), encoded by (BE76_RS18795 or WP_001167553.1) or BE76_RS18780. MetaNetX MNXR93728.
- ATP + D-glucose → ADP + D-Glucose 6-phosphate + H+ in the cytosol. Hexokinase (D-Glucose:ATP) (EC 2.7.1.1, 2.7.1.2), encoded by WP_000170346.1 or BE76_RS10635. Rhea 17828; KEGG R00299; MetaNetX MNXR100612.
- D-Glycerate 2-phosphate ⇌ H2O + Phosphoenolpyruvate in the cytosol. Enolase (EC 4.2.1.11), encoded by 868202.3.3375_3.peg. Rhea 10167; KEGG R00658; MetaNetX MNXR97932.
- ADP + H+ + Phosphoenolpyruvate → ATP + Pyruvate in the cytosol. Pyruvate Kinase (EC 2.7.1.40), encoded by 868202.3.2188_36.peg or 868202.3.2375_36.peg. Rhea 18160; KEGG R00200; MetaNetX MNXR103371.
- L-lactate + NAD+ ⇌ H+ + NADH + Pyruvate in the cytosol. L-Lactate Dehydrogenase (EC 1.1.1.27), encoded by BE76_RS04485 or BE76_RS04485. Rhea 23447; KEGG R00703; MetaNetX MNXR101040.
- ATP + H2O + Pyruvate → AMP + 2 H+ + Phosphoenolpyruvate + phosphate in the cytosol. phosphoenolpyruvate synthase (EC 2.7.9.2), encoded by BE76_RS13900 or WP_000069375.1. MetaNetX MNXR4414.
- ATP + D-Fructose 1-phosphate → ADP + D-Fructose 1,6-bisphosphate + H+ in the cytosol. fructose-1-phosphate kinase (EC 2.7.1.56), encoded by ((BE76_RS11675 or WP_000091263.1) and unknown gene) or (WP_000053438.1 or BE76_RS18790). MetaNetX MNXR2301.
- D-Glucose 1-phosphate + H2O → D-glucose + phosphate in the cytosol. Glucose-1-phosphatase, irreversible, encoded by BE76_RS17265.
- ATP + D-Glucose 1-phosphate + H+ → ADP alpha-D-glucoside(2-) + Diphosphate in the cytosol. glucose-1-phosphate adenylyltransferase (EC 2.7.7.27), encoded by (BE76_RS05410 or WP_000253975.1) and unknown gene. MetaNetX MNXR33815.
- ATP + beta D-glucose → ADP + beta-D-glucose 6-phosphate + H+ in the cytosol. ATPD-glucose 6-phosphotransferase (EC 2.7.1.1), encoded by WP_000170346.1 or BE76_RS10635. MetaNetX MNXR5673.
- ATP + D-Tagatose 6-phosphate → ADP + H+ + D-Tagatose 1,6-biphosphate in the cytosol. Phosphofructokinase (EC 2.7.1.11), encoded by ((WP_000091263.1 or BE76_RS11675) and unknown gene) or BE76_RS02595 or (WP_000053438.1 or BE76_RS18790). MetaNetX MNXR4173.

Genes: WP_000110317.1, BE76_RS08095, BE76_RS14775, WP_000078722.1, WP_000643236.1, BE76_RS03835, WP_001307385.1, WP_000012619.1, BE76_RS09015, WP_000078239.1, BE76_RS01575, BE76_RS17425, WP_000775787.1, BE76_RS15605, BE76_RS15010, BE76_RS21425, BE76_RS15980, WP_001345756.1, BE76_RS04570, WP_000737352.1, BE76_RS00590, WP_000183978.1, WP_000115957.1, WP_000153502.1, WP_001075690.1, BE76_RS12300, BE76_RS12235, 868202.3.3375_3.peg, 868202.3.2638_4.peg, 868202.3.3543_5.peg, 868202.3.3553_10.peg, 868202.3.4717_10.peg, 868202.3.5111_8.peg, BE76_RS11675, WP_000091263.1, WP_000053438.1, BE76_RS18790, BE76_RS17265, WP_000790009.1, BE76_RS02020, BE76_RS18795, WP_001167553.1, BE76_RS18780, 868202.3.1906_11.peg, BE76_RS05410, WP_000253975.1, WP_000170346.1, BE76_RS10635, BE76_RS04485, BE76_RS22490, BE76_RS22485, BE76_RS21565, 868202.3.2238_23.peg, 868202.3.4708_22.peg, BE76_RS02595, 868202.3.4816_27.peg, 868202.3.3544_30.peg, 868202.3.1106_33.peg, 868202.3.5272_33.peg, BE76_RS19100, WP_001297249.1, BE76_RS13900, WP_000069375.1, 868202.3.2188_36.peg, 868202.3.2375_36.peg, 868202.3.4711_45.peg